Cardiolipin Biosynthesis CL(22:5(4Z,7Z,10Z,13Z,16Z)/18:2(9Z,12Z)/18:1(9Z)/16:1(9Z)) (SMP0243286)

Organism: Homo sapiens
Category: Metabolite Pathway / Metabolic

Description
Cardiolipin (CL) is an important component of the inner mitochondrial membrane where it constitutes about 20% of the total lipid composition. It is essential for the optimal function of numerous enzymes that are involved in mitochondrial energy metabolism (Wikipedia). Cardiolipin biosynthesis occurs mainly in the mitochondria, but there also exists an alternative synthesis route for CDP-diacylglycerol that takes place in the endoplasmic reticulum. This second route may supplement this pathway. All membrane-localized enzymes are coloured dark green in the image. First, dihydroxyacetone phosphate (or glycerone phosphate) from glycolysis is used by the cytosolic enzyme glycerol-3-phosphate dehydrogenase [NAD(+)] to synthesize sn-glycerol 3-phosphate. Second, the mitochondrial outer membrane enzyme glycerol-3-phosphate acyltransferase esterifies an acyl-group to the sn-1 position of sn-glycerol 3-phosphate to form 1-acyl-sn-glycerol 3-phosphate (lysophosphatidic acid or LPA). Third, the enzyme 1-acyl-sn-glycerol-3-phosphate acyltransferase converts LPA into phosphatidic acid (PA or 1,2-diacyl-sn-glycerol 3-phosphate) by esterifying an acyl-group to the sn-2 position of the glycerol backbone. PA is then transferred to the inner mitochondrial membrane to continue cardiolipin synthesis. Fourth, magnesium-dependent phosphatidate cytidylyltransferase catalyzes the conversion of PA into CDP-diacylglycerol. Fifth, CDP-diacylglycerol--glycerol-3-phosphate 3-phosphatidyltransferase synthesizes phosphatidylglycerophosphate (PGP). Sixth, phosphatidylglycerophosphatase and protein-tyrosine phosphatase dephosphorylates PGP to form phosphatidylglycerol (PG). Last, cardiolipin synthase catalyzes the synthesis of cardiolipin by transferring a phosphatidyl group from a second CDP-diacylglycerol to PG. It requires a divalent metal cation cofactor.

Proteins
Glycerol-3-phosphate dehydrogenase [NAD(+)], cytoplasmic (GPD1, P21695); 1-Acyl-sn-glycerol-3-phosphate acyltransferase epsilon (AGPAT5, Q9NUQ2); Phosphatidate cytidylyltransferase 2 (CDS2, O95674); CDP-diacylglycerol--glycerol-3-phosphate 3-phosphatidyltransferase, mitochondrial (PGS1, Q32NB8); Phosphatidylglycerophosphatase and protein-tyrosine phosphatase 1 (PTPMT1, Q8WUK0); Cardiolipin synthase (CRLS1, Q9UJA2); Glycerol-3-phosphate acyltransferase

Genes in the diagram
GPAM

Metabolites
CDP-DG(18:1(9Z)/16:1(9Z)); CDP-DG(22:5(4Z,7Z,10Z,13Z,16Z)/18:2(9Z,12Z)); Coenzyme A; Cytidine monophosphate; Cytidine triphosphate; Dihydroxyacetone phosphate; Glycerol 3-phosphate; Hydrogen Ion; Linoleoyl-CoA; LysoPA(22:5(4Z,7Z,10Z,13Z,16Z)/0:0); NAD; NADH; Osbondoyl-CoA; PA(22:5(4Z,7Z,10Z,13Z,16Z)/18:2(9Z,12Z)); PG(16:0/16:0); PGP(22:5(4Z,7Z,10Z,13Z,16Z)/18:2(9Z,12Z)); Phosphate; Pyrophosphate; Water

Reactions among these elements
1. Dihydroxyacetone phosphate + NADH => Glycerol 3-phosphate + NAD; enzyme: Glycerol-3-phosphate dehydrogenase [NAD(+)], cytoplasmic (GPD1)
2. Osbondoyl-CoA + Glycerol 3-phosphate => Coenzyme A + LysoPA(22:5(4Z,7Z,10Z,13Z,16Z)/0:0); enzyme: Glycerol-3-phosphate acyltransferase (GPAM)
3. LysoPA(22:5(4Z,7Z,10Z,13Z,16Z)/0:0) + Linoleoyl-CoA => PA(22:5(4Z,7Z,10Z,13Z,16Z)/18:2(9Z,12Z)) + Coenzyme A; enzyme: 1-Acyl-sn-glycerol-3-phosphate acyltransferase epsilon (AGPAT5)
4. Cytidine triphosphate + PA(22:5(4Z,7Z,10Z,13Z,16Z)/18:2(9Z,12Z)) => Pyrophosphate + CDP-DG(22:5(4Z,7Z,10Z,13Z,16Z)/18:2(9Z,12Z)); enzyme: Phosphatidate cytidylyltransferase 2 (CDS2)
5. CDP-DG(22:5(4Z,7Z,10Z,13Z,16Z)/18:2(9Z,12Z)) + Glycerol 3-phosphate => PGP(22:5(4Z,7Z,10Z,13Z,16Z)/18:2(9Z,12Z)) + Cytidine monophosphate; enzyme: CDP-diacylglycerol--glycerol-3-phosphate 3-phosphatidyltransferase, mitochondrial (PGS1)

References
PMID 16678169, PMID 21173190, PMID 22409430, PMID 16460752, PMID 24549054, PMID 7772607, PMID 14702039, PMID 17974005